Transport in an organism or community that the file does not name (part 23 of 101)
Subsystem of modelKMX_PHO (edkerk/pcSecYeastSpecies), a genome-scale metabolic model of an organism or community that the file does not name. It holds 21476 reactions and 269 genes.
The model file names no subsystems; reactions are grouped by the subsystem or pathway that their identifiers have in BiGG, VMH, KEGG or MetaCyc, so a group may be only a fragment of its pathway.

- 2 H2O[endoplasmic reticulum] + KLMA_40539_GPI_G6_M9_misf_G1 [endoplasmic reticulum] → 2 D-mannose [endoplasmic reticulum] + KLMA_40539_GPI_G6_M9_misf_G2 [endoplasmic reticulum]. KLMA_40539_GPI_G6_M9_ER demanosylation_s_ERAD3A_sec_Mns1p_complex, no gene assigned.
- 2 H2O[endoplasmic reticulum] + KLMA_40539_GPI_G6_M9_misf_G2 [endoplasmic reticulum] → 2 D-mannose [endoplasmic reticulum] + KLMA_40539_GPI_G6_M9_misf_G3 [endoplasmic reticulum]. KLMA_40539_GPI_G6_M9_ERNG_FL_NG_Htm1p_Pdi1P complex ER demanosylation, no gene assigned.
- H2O[endoplasmic reticulum] + KLMA_40539_GPI_G6_M9_misf_G3 [endoplasmic reticulum] → 6-O-2-O-alpha-D-mannosyl-(1-2)-{alpha-D-mannosyl-2-O-((2-aminoethyl)phosphoryl)-(1-2)-alpha-D-mannosyl-(1-6)-2-O-((2-aminoethyl)phosphoryl)-alpha-D-mannosyl-(1-4)-alpha-D-glucosaminyl}-O-inositol-P-ceramide C (C26) [endoplasmic reticulum] + KLMA_40539_GPI_G6_M9_misf_G4 [endoplasmic reticulum]. KLMA 40539 GPI G6 M9 GPImisfoldII, no gene assigned.
- 130 H2O[endoplasmic reticulum] + 130 ATP [endoplasmic reticulum] + KLMA_40539_GPI_G6_M9_misf2 [endoplasmic reticulum] → 130 H+[endoplasmic reticulum] + 130 phosphate [endoplasmic reticulum] + 130 ADP [endoplasmic reticulum] + KLMA_40539_GPI_G6_M9_misfolding_acc [endoplasmic reticulum]. KLMA 40539 GPI G6 M9 cycle accumulation sec acc kar2p complex, no gene assigned.
- 3 H2O[endoplasmic reticulum] + KLMA_40569_G3M9 [endoplasmic reticulum] → 3 D-glucose[endoplasmic reticulum] + KLMA_40569_G2M9 [endoplasmic reticulum]. KLMA_40569_ERNG_FLI_NG_Cwh41p_complex ER Glycan trimming I, no gene assigned.
- 3 H2O[endoplasmic reticulum] + KLMA_40569_G2M9 [endoplasmic reticulum] → 3 D-glucose[endoplasmic reticulum] + KLMA_40569_G1M9 [endoplasmic reticulum]. KLMA_40569_ERNG_FLII_NG_Rot2p_complex ER Glycan trimming II, no gene assigned.
- 3 H2O[endoplasmic reticulum] + KLMA_40569_G1M9 [endoplasmic reticulum] → 3 D-glucose[endoplasmic reticulum] + KLMA_40569_M9 [endoplasmic reticulum]. KLMA_40569_ERNG_FLIII_NG_Rot2p_complex ER Glycan trimming III, no gene assigned.
- 3 H2O[endoplasmic reticulum] + KLMA_40569_M9 [endoplasmic reticulum] → 3 D-mannose [endoplasmic reticulum] + KLMA_40569_M8 [endoplasmic reticulum]. KLMA_40569_ERNG_FLIV_NG_Mns1p_complex ER demanosylation I, no gene assigned.
- H2O[endoplasmic reticulum] + GTP [endoplasmic reticulum] + KLMA_40569_M8 [endoplasmic reticulum] → H+[endoplasmic reticulum] + GDP [endoplasmic reticulum] + phosphate [endoplasmic reticulum] + KLMA_40569_M8_COP_coated [endoplasmic reticulum]. KLMA_40569_M8_COPII_TransM_ERGL1B_sec_Sec12p_Sar1p_Sec23p_Sec24p_Bet1p_Bos1p_complex Pre budding complex forming for soluble proteins, no gene assigned.
- KLMA_40569_M8_COP_coated [endoplasmic reticulum] → KLMA 40569 M8 COP coated [cytoplasm]. KLMA_40569_M8_COPII_common_ERGLA_Sec12p_Sar1p_Sec23p_Sec24p_Erv29p COPII formation, no gene assigned.
- H2O [cytoplasm] + GTP [cytoplasm] + KLMA 40569 M8 COP coated [cytoplasm] → H+ [cytoplasm] + phosphate [cytoplasm] + GDP [cytoplasm] + KLMA 40569 M8[Golgi] [Golgi]. KLMA_40569_M8_COPII_common_ERGLA_Ypt1p_Uso1p_bug1p_Bet3p_Bet5p_Trs20p_Trs23p_Trs31p_Trs33p COPII fusion, no gene assigned.
- 15 H2O[endoplasmic reticulum] + 15 ATP [endoplasmic reticulum] + KLMA_40569_M9 [endoplasmic reticulum] → 15 H+[endoplasmic reticulum] + 15 phosphate [endoplasmic reticulum] + 15 ADP [endoplasmic reticulum] + KLMA_40569_M9_misf [endoplasmic reticulum]. KLMA 40569 M9 ERAD misfold sec Kar2p complex, no gene assigned.
- 3 H2O[endoplasmic reticulum] + KLMA_40569_M9_misf_G1 [endoplasmic reticulum] → 3 D-mannose [endoplasmic reticulum] + KLMA_40569_M9_misf_G2 [endoplasmic reticulum]. KLMA_40569_M9_ER demanosylation_s_ERAD3A_sec_Mns1p_complex, no gene assigned.
- 3 H2O[endoplasmic reticulum] + KLMA_40569_M9_misf_G2 [endoplasmic reticulum] → 3 D-mannose [endoplasmic reticulum] + KLMA_40569_M9_misf_G3 [endoplasmic reticulum]. KLMA_40569_M9_ERNG_FL_NG_Htm1p_Pdi1P complex ER demanosylation, no gene assigned.
- 150 H2O[endoplasmic reticulum] + 150 ATP [endoplasmic reticulum] + KLMA_40569_M9_misf2 [endoplasmic reticulum] → 150 H+[endoplasmic reticulum] + 150 phosphate [endoplasmic reticulum] + 150 ADP [endoplasmic reticulum] + KLMA_40569_M9_misfolding_acc [endoplasmic reticulum]. KLMA 40569 M9 cycle accumulation sec acc kar2p complex, no gene assigned.
- 21 H2O[endoplasmic reticulum] + 21 ATP [endoplasmic reticulum] + KLMA_40573 [endoplasmic reticulum] → 21 H+[endoplasmic reticulum] + 21 phosphate [endoplasmic reticulum] + 21 ADP [endoplasmic reticulum] + KLMA_40573_misf [endoplasmic reticulum]. KLMA 40573 ERAD misfold sec Kar2p complex, no gene assigned.
- 210 H2O[endoplasmic reticulum] + 210 ATP [endoplasmic reticulum] + KLMA_40573_misf2 [endoplasmic reticulum] → 210 H+[endoplasmic reticulum] + 210 phosphate [endoplasmic reticulum] + 210 ADP [endoplasmic reticulum] + KLMA_40573_misfolding_acc [endoplasmic reticulum]. KLMA 40573 cycle accumulation sec acc kar2p complex, no gene assigned.
- H2O[endoplasmic reticulum] + GTP [endoplasmic reticulum] + KLMA_40573 [endoplasmic reticulum] → H+[endoplasmic reticulum] + GDP [endoplasmic reticulum] + phosphate [endoplasmic reticulum] + KLMA_40573_COP_coated [endoplasmic reticulum]. KLMA_40573_COPII_TransM_ERGL1B_sec_Sec12p_Sar1p_Sec23p_Sec24p_Bet1p_Bos1p_complex Pre budding complex forming for soluble proteins, no gene assigned.
- KLMA_40573_COP_coated [endoplasmic reticulum] → KLMA 40573 COP coated [cytoplasm]. KLMA_40573_COPII_common_ERGLA_Sec12p_Sar1p_Sec23p_Sec24p_Erv29p COPII formation, no gene assigned.
- H2O [cytoplasm] + GTP [cytoplasm] + KLMA 40573 COP coated [cytoplasm] → H+ [cytoplasm] + phosphate [cytoplasm] + GDP [cytoplasm] + KLMA_40573[Golgi] [Golgi]. KLMA_40573_COPII_common_ERGLA_Ypt1p_Uso1p_bug1p_Bet3p_Bet5p_Trs20p_Trs23p_Trs31p_Trs33p COPII fusion, no gene assigned.
- 6 H2O[endoplasmic reticulum] + KLMA_40583_G3M9 [endoplasmic reticulum] → 6 D-glucose[endoplasmic reticulum] + KLMA_40583_G2M9 [endoplasmic reticulum]. KLMA_40583_ERNG_FLI_NG_Cwh41p_complex ER Glycan trimming I, no gene assigned.
- 6 H2O[endoplasmic reticulum] + KLMA_40583_G2M9 [endoplasmic reticulum] → 6 D-glucose[endoplasmic reticulum] + KLMA_40583_G1M9 [endoplasmic reticulum]. KLMA_40583_ERNG_FLII_NG_Rot2p_complex ER Glycan trimming II, no gene assigned.
- 6 H2O[endoplasmic reticulum] + KLMA_40583_G1M9 [endoplasmic reticulum] → 6 D-glucose[endoplasmic reticulum] + KLMA_40583_M9 [endoplasmic reticulum]. KLMA_40583_ERNG_FLIII_NG_Rot2p_complex ER Glycan trimming III, no gene assigned.
- 6 H2O[endoplasmic reticulum] + KLMA_40583_M9 [endoplasmic reticulum] → 6 D-mannose [endoplasmic reticulum] + KLMA_40583_M8 [endoplasmic reticulum]. KLMA_40583_ERNG_FLIV_NG_Mns1p_complex ER demanosylation I, no gene assigned.
- H2O[endoplasmic reticulum] + GTP [endoplasmic reticulum] + KLMA_40583_M8 [endoplasmic reticulum] → H+[endoplasmic reticulum] + GDP [endoplasmic reticulum] + phosphate [endoplasmic reticulum] + KLMA_40583_M8_COP_coated [endoplasmic reticulum]. KLMA_40583_M8_COPII_TransM_ERGL1B_sec_Sec12p_Sar1p_Sec23p_Sec24p_Bet1p_Bos1p_complex Pre budding complex forming for soluble proteins, no gene assigned.
- KLMA_40583_M8_COP_coated [endoplasmic reticulum] → KLMA 40583 M8 COP coated [cytoplasm]. KLMA_40583_M8_COPII_common_ERGLA_Sec12p_Sar1p_Sec23p_Sec24p_Erv29p COPII formation, no gene assigned.
- H2O [cytoplasm] + GTP [cytoplasm] + KLMA 40583 M8 COP coated [cytoplasm] → H+ [cytoplasm] + phosphate [cytoplasm] + GDP [cytoplasm] + KLMA 40583 M8[Golgi] [Golgi]. KLMA_40583_M8_COPII_common_ERGLA_Ypt1p_Uso1p_bug1p_Bet3p_Bet5p_Trs20p_Trs23p_Trs31p_Trs33p COPII fusion, no gene assigned.
- 14 H2O[endoplasmic reticulum] + 14 ATP [endoplasmic reticulum] + KLMA_40583_M9 [endoplasmic reticulum] → 14 H+[endoplasmic reticulum] + 14 phosphate [endoplasmic reticulum] + 14 ADP [endoplasmic reticulum] + KLMA_40583_M9_misf [endoplasmic reticulum]. KLMA 40583 M9 ERAD misfold sec Kar2p complex, no gene assigned.
- 6 H2O[endoplasmic reticulum] + KLMA_40583_M9_misf_G1 [endoplasmic reticulum] → 6 D-mannose [endoplasmic reticulum] + KLMA_40583_M9_misf_G2 [endoplasmic reticulum]. KLMA_40583_M9_ER demanosylation_s_ERAD3A_sec_Mns1p_complex, no gene assigned.
- 6 H2O[endoplasmic reticulum] + KLMA_40583_M9_misf_G2 [endoplasmic reticulum] → 6 D-mannose [endoplasmic reticulum] + KLMA_40583_M9_misf_G3 [endoplasmic reticulum]. KLMA_40583_M9_ERNG_FL_NG_Htm1p_Pdi1P complex ER demanosylation, no gene assigned.
- 6-O-2-O-((2-aminoethyl)phosphoryl)-alpha-D-mannosyl-(1-2)-{alpha-D-mannosyl-2-O-((2-aminoethyl)phosphoryl)-(1-2)-alpha-D-mannosyl-(1-6)-2-O-((2-aminoethyl)phosphoryl)-alpha-D-mannosyl-(1-4)-alpha-D-glucosaminyl}-O-acyl-1-phosphatidyl-1D-myo-inositol [endoplasmic reticulum] + KLMA_10260 [endoplasmic reticulum] → H2O[endoplasmic reticulum] + KLMA_10260_GPI_G1 [endoplasmic reticulum]. KLMA_10260_GPI_the luminal part of the protein is attached to a GPI anchor via a phosphoethanolaminethe luminal part of the protein is attached to a GPI anchor via a phosphoethanolamine_GPIR_complex, no gene assigned.
- KLMA_10260_GPI_G1 [endoplasmic reticulum] → palmitate [endoplasmic reticulum membrane] + KLMA_10260_GPI_G2 [endoplasmic reticulum]. KLMA_10260_GPI_removes the acyl chain from the inositol_Bst1p, no gene assigned.
- 140 H2O[endoplasmic reticulum] + 140 ATP [endoplasmic reticulum] + KLMA_40583_M9_misf2 [endoplasmic reticulum] → 140 H+[endoplasmic reticulum] + 140 phosphate [endoplasmic reticulum] + 140 ADP [endoplasmic reticulum] + KLMA_40583_M9_misfolding_acc [endoplasmic reticulum]. KLMA 40583 M9 cycle accumulation sec acc kar2p complex, no gene assigned.
- 2 H2O[endoplasmic reticulum] + KLMA_40592_G3M9 [endoplasmic reticulum] → 2 D-glucose[endoplasmic reticulum] + KLMA_40592_G2M9 [endoplasmic reticulum]. KLMA_40592_ERNG_FLI_NG_Cwh41p_complex ER Glycan trimming I, no gene assigned.
- 2 H2O[endoplasmic reticulum] + KLMA_40592_G2M9 [endoplasmic reticulum] → 2 D-glucose[endoplasmic reticulum] + KLMA_40592_G1M9 [endoplasmic reticulum]. KLMA_40592_ERNG_FLII_NG_Rot2p_complex ER Glycan trimming II, no gene assigned.
- 2 H2O[endoplasmic reticulum] + KLMA_40592_G1M9 [endoplasmic reticulum] → 2 D-glucose[endoplasmic reticulum] + KLMA_40592_M9 [endoplasmic reticulum]. KLMA_40592_ERNG_FLIII_NG_Rot2p_complex ER Glycan trimming III, no gene assigned.
- 2 H2O[endoplasmic reticulum] + KLMA_40592_M9 [endoplasmic reticulum] → 2 D-mannose [endoplasmic reticulum] + KLMA_40592_M8 [endoplasmic reticulum]. KLMA_40592_ERNG_FLIV_NG_Mns1p_complex ER demanosylation I, no gene assigned.
- H2O[endoplasmic reticulum] + GTP [endoplasmic reticulum] + KLMA_40592_M8 [endoplasmic reticulum] → H+[endoplasmic reticulum] + GDP [endoplasmic reticulum] + phosphate [endoplasmic reticulum] + KLMA_40592_M8_COP_coated [endoplasmic reticulum]. KLMA_40592_M8_COPII_TransM_ERGL1B_sec_Sec12p_Sar1p_Sec23p_Sec24p_Bet1p_Bos1p_complex Pre budding complex forming for soluble proteins, no gene assigned.
- KLMA_40592_M8_COP_coated [endoplasmic reticulum] → KLMA 40592 M8 COP coated [cytoplasm]. KLMA_40592_M8_COPII_common_ERGLA_Sec12p_Sar1p_Sec23p_Sec24p_Erv29p COPII formation, no gene assigned.
- H2O [cytoplasm] + GTP [cytoplasm] + KLMA 40592 M8 COP coated [cytoplasm] → H+ [cytoplasm] + phosphate [cytoplasm] + GDP [cytoplasm] + KLMA 40592 M8[Golgi] [Golgi]. KLMA_40592_M8_COPII_common_ERGLA_Ypt1p_Uso1p_bug1p_Bet3p_Bet5p_Trs20p_Trs23p_Trs31p_Trs33p COPII fusion, no gene assigned.
- 8 H2O[endoplasmic reticulum] + 8 ATP [endoplasmic reticulum] + KLMA_40592_M9 [endoplasmic reticulum] → 8 H+[endoplasmic reticulum] + 8 phosphate [endoplasmic reticulum] + 8 ADP [endoplasmic reticulum] + KLMA_40592_M9_misf [endoplasmic reticulum]. KLMA 40592 M9 ERAD misfold sec Kar2p complex, no gene assigned.
- 2 H2O[endoplasmic reticulum] + KLMA_40592_M9_misf_G1 [endoplasmic reticulum] → 2 D-mannose [endoplasmic reticulum] + KLMA_40592_M9_misf_G2 [endoplasmic reticulum]. KLMA_40592_M9_ER demanosylation_s_ERAD3A_sec_Mns1p_complex, no gene assigned.
- 2 H2O[endoplasmic reticulum] + KLMA_40592_M9_misf_G2 [endoplasmic reticulum] → 2 D-mannose [endoplasmic reticulum] + KLMA_40592_M9_misf_G3 [endoplasmic reticulum]. KLMA_40592_M9_ERNG_FL_NG_Htm1p_Pdi1P complex ER demanosylation, no gene assigned.
- 80 H2O[endoplasmic reticulum] + 80 ATP [endoplasmic reticulum] + KLMA_40592_M9_misf2 [endoplasmic reticulum] → 80 H+[endoplasmic reticulum] + 80 phosphate [endoplasmic reticulum] + 80 ADP [endoplasmic reticulum] + KLMA_40592_M9_misfolding_acc [endoplasmic reticulum]. KLMA 40592 M9 cycle accumulation sec acc kar2p complex, no gene assigned.
- 3 H2O[endoplasmic reticulum] + KLMA_40627_G3M9 [endoplasmic reticulum] → 3 D-glucose[endoplasmic reticulum] + KLMA_40627_G2M9 [endoplasmic reticulum]. KLMA_40627_ERNG_FLI_NG_Cwh41p_complex ER Glycan trimming I, no gene assigned.
- 3 H2O[endoplasmic reticulum] + KLMA_40627_G2M9 [endoplasmic reticulum] → 3 D-glucose[endoplasmic reticulum] + KLMA_40627_G1M9 [endoplasmic reticulum]. KLMA_40627_ERNG_FLII_NG_Rot2p_complex ER Glycan trimming II, no gene assigned.
- 3 H2O[endoplasmic reticulum] + KLMA_40627_G1M9 [endoplasmic reticulum] → 3 D-glucose[endoplasmic reticulum] + KLMA_40627_M9 [endoplasmic reticulum]. KLMA_40627_ERNG_FLIII_NG_Rot2p_complex ER Glycan trimming III, no gene assigned.
- 3 H2O[endoplasmic reticulum] + KLMA_40627_M9 [endoplasmic reticulum] → 3 D-mannose [endoplasmic reticulum] + KLMA_40627_M8 [endoplasmic reticulum]. KLMA_40627_ERNG_FLIV_NG_Mns1p_complex ER demanosylation I, no gene assigned.
- H2O[endoplasmic reticulum] + GTP [endoplasmic reticulum] + KLMA_40627_M8 [endoplasmic reticulum] → H+[endoplasmic reticulum] + GDP [endoplasmic reticulum] + phosphate [endoplasmic reticulum] + KLMA_40627_M8_COP_coated [endoplasmic reticulum]. KLMA_40627_M8_COPII_TransM_ERGL1B_sec_Sec12p_Sar1p_Sec23p_Sec24p_Bet1p_Bos1p_complex Pre budding complex forming for soluble proteins, no gene assigned.
- KLMA_40627_M8_COP_coated [endoplasmic reticulum] → KLMA 40627 M8 COP coated [cytoplasm]. KLMA_40627_M8_COPII_common_ERGLA_Sec12p_Sar1p_Sec23p_Sec24p_Erv29p COPII formation, no gene assigned.
- H2O [cytoplasm] + GTP [cytoplasm] + KLMA 40627 M8 COP coated [cytoplasm] → H+ [cytoplasm] + phosphate [cytoplasm] + GDP [cytoplasm] + KLMA 40627 M8[Golgi] [Golgi]. KLMA_40627_M8_COPII_common_ERGLA_Ypt1p_Uso1p_bug1p_Bet3p_Bet5p_Trs20p_Trs23p_Trs31p_Trs33p COPII fusion, no gene assigned.
- 16 H2O[endoplasmic reticulum] + 16 ATP [endoplasmic reticulum] + KLMA_40627_M9 [endoplasmic reticulum] → 16 H+[endoplasmic reticulum] + 16 phosphate [endoplasmic reticulum] + 16 ADP [endoplasmic reticulum] + KLMA_40627_M9_misf [endoplasmic reticulum]. KLMA 40627 M9 ERAD misfold sec Kar2p complex, no gene assigned.
- 3 H2O[endoplasmic reticulum] + KLMA_40627_M9_misf_G1 [endoplasmic reticulum] → 3 D-mannose [endoplasmic reticulum] + KLMA_40627_M9_misf_G2 [endoplasmic reticulum]. KLMA_40627_M9_ER demanosylation_s_ERAD3A_sec_Mns1p_complex, no gene assigned.
- 3 H2O[endoplasmic reticulum] + KLMA_40627_M9_misf_G2 [endoplasmic reticulum] → 3 D-mannose [endoplasmic reticulum] + KLMA_40627_M9_misf_G3 [endoplasmic reticulum]. KLMA_40627_M9_ERNG_FL_NG_Htm1p_Pdi1P complex ER demanosylation, no gene assigned.
- 160 H2O[endoplasmic reticulum] + 160 ATP [endoplasmic reticulum] + KLMA_40627_M9_misf2 [endoplasmic reticulum] → 160 H+[endoplasmic reticulum] + 160 phosphate [endoplasmic reticulum] + 160 ADP [endoplasmic reticulum] + KLMA_40627_M9_misfolding_acc [endoplasmic reticulum]. KLMA 40627 M9 cycle accumulation sec acc kar2p complex, no gene assigned.
- 3 H2O[endoplasmic reticulum] + KLMA_50001_G3M9 [endoplasmic reticulum] → 3 D-glucose[endoplasmic reticulum] + KLMA_50001_G2M9 [endoplasmic reticulum]. KLMA_50001_ERNG_FLI_NG_Cwh41p_complex ER Glycan trimming I, no gene assigned.
- 3 H2O[endoplasmic reticulum] + KLMA_50001_G2M9 [endoplasmic reticulum] → 3 D-glucose[endoplasmic reticulum] + KLMA_50001_G1M9 [endoplasmic reticulum]. KLMA_50001_ERNG_FLII_NG_Rot2p_complex ER Glycan trimming II, no gene assigned.
- 3 H2O[endoplasmic reticulum] + KLMA_50001_G1M9 [endoplasmic reticulum] → 3 D-glucose[endoplasmic reticulum] + KLMA_50001_M9 [endoplasmic reticulum]. KLMA_50001_ERNG_FLIII_NG_Rot2p_complex ER Glycan trimming III, no gene assigned.
- 3 H2O[endoplasmic reticulum] + KLMA_50001_M9 [endoplasmic reticulum] → 3 D-mannose [endoplasmic reticulum] + KLMA_50001_M8 [endoplasmic reticulum]. KLMA_50001_ERNG_FLIV_NG_Mns1p_complex ER demanosylation I, no gene assigned.
- H2O[endoplasmic reticulum] + GTP [endoplasmic reticulum] + KLMA_50001_M8 [endoplasmic reticulum] → H+[endoplasmic reticulum] + GDP [endoplasmic reticulum] + phosphate [endoplasmic reticulum] + KLMA_50001_M8_COP_coated [endoplasmic reticulum]. KLMA_50001_M8_COPII_TransM_ERGL1B_sec_Sec12p_Sar1p_Sec23p_Sec24p_Bet1p_Bos1p_complex Pre budding complex forming for soluble proteins, no gene assigned.
- KLMA_50001_M8_COP_coated [endoplasmic reticulum] → KLMA 50001 M8 COP coated [cytoplasm]. KLMA_50001_M8_COPII_common_ERGLA_Sec12p_Sar1p_Sec23p_Sec24p_Erv29p COPII formation, no gene assigned.
- H2O [cytoplasm] + GTP [cytoplasm] + KLMA 50001 M8 COP coated [cytoplasm] → H+ [cytoplasm] + phosphate [cytoplasm] + GDP [cytoplasm] + KLMA 50001 M8[Golgi] [Golgi]. KLMA_50001_M8_COPII_common_ERGLA_Ypt1p_Uso1p_bug1p_Bet3p_Bet5p_Trs20p_Trs23p_Trs31p_Trs33p COPII fusion, no gene assigned.
- 14 H2O[endoplasmic reticulum] + 14 ATP [endoplasmic reticulum] + KLMA_50001_M9 [endoplasmic reticulum] → 14 H+[endoplasmic reticulum] + 14 phosphate [endoplasmic reticulum] + 14 ADP [endoplasmic reticulum] + KLMA_50001_M9_misf [endoplasmic reticulum]. KLMA 50001 M9 ERAD misfold sec Kar2p complex, no gene assigned.
- 3 H2O[endoplasmic reticulum] + KLMA_50001_M9_misf_G1 [endoplasmic reticulum] → 3 D-mannose [endoplasmic reticulum] + KLMA_50001_M9_misf_G2 [endoplasmic reticulum]. KLMA_50001_M9_ER demanosylation_s_ERAD3A_sec_Mns1p_complex, no gene assigned.
- 3 H2O[endoplasmic reticulum] + KLMA_50001_M9_misf_G2 [endoplasmic reticulum] → 3 D-mannose [endoplasmic reticulum] + KLMA_50001_M9_misf_G3 [endoplasmic reticulum]. KLMA_50001_M9_ERNG_FL_NG_Htm1p_Pdi1P complex ER demanosylation, no gene assigned.
- 140 H2O[endoplasmic reticulum] + 140 ATP [endoplasmic reticulum] + KLMA_50001_M9_misf2 [endoplasmic reticulum] → 140 H+[endoplasmic reticulum] + 140 phosphate [endoplasmic reticulum] + 140 ADP [endoplasmic reticulum] + KLMA_50001_M9_misfolding_acc [endoplasmic reticulum]. KLMA 50001 M9 cycle accumulation sec acc kar2p complex, no gene assigned.
- 7 H2O[endoplasmic reticulum] + KLMA_50020_G3M9 [endoplasmic reticulum] → 7 D-glucose[endoplasmic reticulum] + KLMA_50020_G2M9 [endoplasmic reticulum]. KLMA_50020_ERNG_FLI_NG_Cwh41p_complex ER Glycan trimming I, no gene assigned.
- 7 H2O[endoplasmic reticulum] + KLMA_50020_G2M9 [endoplasmic reticulum] → 7 D-glucose[endoplasmic reticulum] + KLMA_50020_G1M9 [endoplasmic reticulum]. KLMA_50020_ERNG_FLII_NG_Rot2p_complex ER Glycan trimming II, no gene assigned.
- 7 H2O[endoplasmic reticulum] + KLMA_50020_G1M9 [endoplasmic reticulum] → 7 D-glucose[endoplasmic reticulum] + KLMA_50020_M9 [endoplasmic reticulum]. KLMA_50020_ERNG_FLIII_NG_Rot2p_complex ER Glycan trimming III, no gene assigned.
- 7 H2O[endoplasmic reticulum] + KLMA_50020_M9 [endoplasmic reticulum] → 7 D-mannose [endoplasmic reticulum] + KLMA_50020_M8 [endoplasmic reticulum]. KLMA_50020_ERNG_FLIV_NG_Mns1p_complex ER demanosylation I, no gene assigned.
- H2O[endoplasmic reticulum] + GTP [endoplasmic reticulum] + KLMA_50020_M8 [endoplasmic reticulum] → H+[endoplasmic reticulum] + GDP [endoplasmic reticulum] + phosphate [endoplasmic reticulum] + KLMA_50020_M8_COP_coated [endoplasmic reticulum]. KLMA_50020_M8_COPII_TransM_ERGL1B_sec_Sec12p_Sar1p_Sec23p_Sec24p_Bet1p_Bos1p_complex Pre budding complex forming for soluble proteins, no gene assigned.
- KLMA_50020_M8_COP_coated [endoplasmic reticulum] → KLMA 50020 M8 COP coated [cytoplasm]. KLMA_50020_M8_COPII_common_ERGLA_Sec12p_Sar1p_Sec23p_Sec24p_Erv29p COPII formation, no gene assigned.
- H2O [cytoplasm] + GTP [cytoplasm] + KLMA 50020 M8 COP coated [cytoplasm] → H+ [cytoplasm] + phosphate [cytoplasm] + GDP [cytoplasm] + KLMA 50020 M8[Golgi] [Golgi]. KLMA_50020_M8_COPII_common_ERGLA_Ypt1p_Uso1p_bug1p_Bet3p_Bet5p_Trs20p_Trs23p_Trs31p_Trs33p COPII fusion, no gene assigned.
- 16 H2O[endoplasmic reticulum] + 16 ATP [endoplasmic reticulum] + KLMA_50020_M9 [endoplasmic reticulum] → 16 H+[endoplasmic reticulum] + 16 phosphate [endoplasmic reticulum] + 16 ADP [endoplasmic reticulum] + KLMA_50020_M9_misf [endoplasmic reticulum]. KLMA 50020 M9 ERAD misfold sec Kar2p complex, no gene assigned.
- 7 H2O[endoplasmic reticulum] + KLMA_50020_M9_misf_G1 [endoplasmic reticulum] → 7 D-mannose [endoplasmic reticulum] + KLMA_50020_M9_misf_G2 [endoplasmic reticulum]. KLMA_50020_M9_ER demanosylation_s_ERAD3A_sec_Mns1p_complex, no gene assigned.
- 7 H2O[endoplasmic reticulum] + KLMA_50020_M9_misf_G2 [endoplasmic reticulum] → 7 D-mannose [endoplasmic reticulum] + KLMA_50020_M9_misf_G3 [endoplasmic reticulum]. KLMA_50020_M9_ERNG_FL_NG_Htm1p_Pdi1P complex ER demanosylation, no gene assigned.
- 160 H2O[endoplasmic reticulum] + 160 ATP [endoplasmic reticulum] + KLMA_50020_M9_misf2 [endoplasmic reticulum] → 160 H+[endoplasmic reticulum] + 160 phosphate [endoplasmic reticulum] + 160 ADP [endoplasmic reticulum] + KLMA_50020_M9_misfolding_acc [endoplasmic reticulum]. KLMA 50020 M9 cycle accumulation sec acc kar2p complex, no gene assigned.
- 2 H2O[endoplasmic reticulum] + KLMA_50032_OG_M1_G3M9 [endoplasmic reticulum] → 2 D-glucose[endoplasmic reticulum] + KLMA_50032_OG_M1_G2M9 [endoplasmic reticulum]. KLMA_50032_OG_M1_ERNG_FLI_NG_Cwh41p_complex ER Glycan trimming I, no gene assigned.
- 2 H2O[endoplasmic reticulum] + KLMA_50032_OG_M1_G2M9 [endoplasmic reticulum] → 2 D-glucose[endoplasmic reticulum] + KLMA_50032_OG_M1_G1M9 [endoplasmic reticulum]. KLMA_50032_OG_M1_ERNG_FLII_NG_Rot2p_complex ER Glycan trimming II, no gene assigned.
- 2 H2O[endoplasmic reticulum] + KLMA_50032_OG_M1_G1M9 [endoplasmic reticulum] → 2 D-glucose[endoplasmic reticulum] + KLMA_50032_OG_M1_M9 [endoplasmic reticulum]. KLMA_50032_OG_M1_ERNG_FLIII_NG_Rot2p_complex ER Glycan trimming III, no gene assigned.
- 2 H2O[endoplasmic reticulum] + KLMA_50032_OG_M1_M9 [endoplasmic reticulum] → 2 D-mannose [endoplasmic reticulum] + KLMA_50032_OG_M1_M8 [endoplasmic reticulum]. KLMA_50032_OG_M1_ERNG_FLIV_NG_Mns1p_complex ER demanosylation I, no gene assigned.
- H2O[endoplasmic reticulum] + GTP [endoplasmic reticulum] + KLMA_50032_OG_M1_M8 [endoplasmic reticulum] → H+[endoplasmic reticulum] + GDP [endoplasmic reticulum] + phosphate [endoplasmic reticulum] + KLMA_50032_OG_M1_M8_COP_coated [endoplasmic reticulum]. KLMA_50032_OG_M1_M8_COPII_TransM_ERGL1B_sec_Sec12p_Sar1p_Sec23p_Sec24p_Bet1p_Bos1p_complex Pre budding complex forming for soluble proteins, no gene assigned.
- KLMA_50032_OG_M1_M8_COP_coated [endoplasmic reticulum] → KLMA 50032 OG M1 M8 COP coated [cytoplasm]. KLMA_50032_OG_M1_M8_COPII_common_ERGLA_Sec12p_Sar1p_Sec23p_Sec24p_Erv29p COPII formation, no gene assigned.
- H2O [cytoplasm] + GTP [cytoplasm] + KLMA 50032 OG M1 M8 COP coated [cytoplasm] → H+ [cytoplasm] + phosphate [cytoplasm] + GDP [cytoplasm] + KLMA 50032 OG M1 M8[Golgi] [Golgi]. KLMA_50032_OG_M1_M8_COPII_common_ERGLA_Ypt1p_Uso1p_bug1p_Bet3p_Bet5p_Trs20p_Trs23p_Trs31p_Trs33p COPII fusion, no gene assigned.
- 14 H2O[endoplasmic reticulum] + 14 ATP [endoplasmic reticulum] + KLMA_50032_OG_M1_M9 [endoplasmic reticulum] → 14 H+[endoplasmic reticulum] + 14 phosphate [endoplasmic reticulum] + 14 ADP [endoplasmic reticulum] + KLMA_50032_OG_M1_M9_misf [endoplasmic reticulum]. KLMA 50032 OG M1 M9 ERAD misfold sec Kar2p complex, no gene assigned.
- 2 H2O[endoplasmic reticulum] + KLMA_50032_OG_M1_M9_misf_G1 [endoplasmic reticulum] → 2 D-mannose [endoplasmic reticulum] + KLMA_50032_OG_M1_M9_misf_G2 [endoplasmic reticulum]. KLMA_50032_OG_M1_M9_ER demanosylation_s_ERAD3A_sec_Mns1p_complex, no gene assigned.
- 2 H2O[endoplasmic reticulum] + KLMA_50032_OG_M1_M9_misf_G2 [endoplasmic reticulum] → 2 D-mannose [endoplasmic reticulum] + KLMA_50032_OG_M1_M9_misf_G3 [endoplasmic reticulum]. KLMA_50032_OG_M1_M9_ERNG_FL_NG_Htm1p_Pdi1P complex ER demanosylation, no gene assigned.
- 140 H2O[endoplasmic reticulum] + 140 ATP [endoplasmic reticulum] + KLMA_50032_OG_M1_M9_misf2 [endoplasmic reticulum] → 140 H+[endoplasmic reticulum] + 140 phosphate [endoplasmic reticulum] + 140 ADP [endoplasmic reticulum] + KLMA_50032_OG_M1_M9_misfolding_acc [endoplasmic reticulum]. KLMA 50032 OG M1 M9 cycle accumulation sec acc kar2p complex, no gene assigned.
- 15 H2O[endoplasmic reticulum] + 15 ATP [endoplasmic reticulum] + KLMA_50040 [endoplasmic reticulum] → 15 H+[endoplasmic reticulum] + 15 phosphate [endoplasmic reticulum] + 15 ADP [endoplasmic reticulum] + KLMA_50040_misf [endoplasmic reticulum]. KLMA 50040 ERAD misfold sec Kar2p complex, no gene assigned.
- 150 H2O[endoplasmic reticulum] + 150 ATP [endoplasmic reticulum] + KLMA_50040_misf2 [endoplasmic reticulum] → 150 H+[endoplasmic reticulum] + 150 phosphate [endoplasmic reticulum] + 150 ADP [endoplasmic reticulum] + KLMA_50040_misfolding_acc [endoplasmic reticulum]. KLMA 50040 cycle accumulation sec acc kar2p complex, no gene assigned.
- H2O[endoplasmic reticulum] + GTP [endoplasmic reticulum] + KLMA_50040 [endoplasmic reticulum] → H+[endoplasmic reticulum] + GDP [endoplasmic reticulum] + phosphate [endoplasmic reticulum] + KLMA_50040_COP_coated [endoplasmic reticulum]. KLMA_50040_COPII_TransM_ERGL1B_sec_Sec12p_Sar1p_Sec23p_Sec24p_Bet1p_Bos1p_complex Pre budding complex forming for soluble proteins, no gene assigned.
- KLMA_50040_COP_coated [endoplasmic reticulum] → KLMA 50040 COP coated [cytoplasm]. KLMA_50040_COPII_common_ERGLA_Sec12p_Sar1p_Sec23p_Sec24p_Erv29p COPII formation, no gene assigned.
- H2O [cytoplasm] + GTP [cytoplasm] + KLMA 50040 COP coated [cytoplasm] → H+ [cytoplasm] + phosphate [cytoplasm] + GDP [cytoplasm] + KLMA_50040[Golgi] [Golgi]. KLMA_50040_COPII_common_ERGLA_Ypt1p_Uso1p_bug1p_Bet3p_Bet5p_Trs20p_Trs23p_Trs31p_Trs33p COPII fusion, no gene assigned.
- 6-O-2-O-((2-aminoethyl)phosphoryl)-alpha-D-mannosyl-(1-2)-{alpha-D-mannosyl-2-O-((2-aminoethyl)phosphoryl)-(1-2)-alpha-D-mannosyl-(1-6)-2-O-((2-aminoethyl)phosphoryl)-alpha-D-mannosyl-(1-4)-alpha-D-glucosaminyl}-O-acyl-1-phosphatidyl-1D-myo-inositol [endoplasmic reticulum] + KLMA_10689 [endoplasmic reticulum] → H2O[endoplasmic reticulum] + KLMA_10689_GPI_G1 [endoplasmic reticulum]. KLMA_10689_GPI_the luminal part of the protein is attached to a GPI anchor via a phosphoethanolaminethe luminal part of the protein is attached to a GPI anchor via a phosphoethanolamine_GPIR_complex, no gene assigned.
- KLMA_10689_GPI_G1 [endoplasmic reticulum] → palmitate [endoplasmic reticulum membrane] + KLMA_10689_GPI_G2 [endoplasmic reticulum]. KLMA_10689_GPI_removes the acyl chain from the inositol_Bst1p, no gene assigned.
- 15 H2O[endoplasmic reticulum] + 15 ATP [endoplasmic reticulum] + KLMA_50049 [endoplasmic reticulum] → 15 H+[endoplasmic reticulum] + 15 phosphate [endoplasmic reticulum] + 15 ADP [endoplasmic reticulum] + KLMA_50049_misf [endoplasmic reticulum]. KLMA 50049 ERAD misfold sec Kar2p complex, no gene assigned.
- 150 H2O[endoplasmic reticulum] + 150 ATP [endoplasmic reticulum] + KLMA_50049_misf2 [endoplasmic reticulum] → 150 H+[endoplasmic reticulum] + 150 phosphate [endoplasmic reticulum] + 150 ADP [endoplasmic reticulum] + KLMA_50049_misfolding_acc [endoplasmic reticulum]. KLMA 50049 cycle accumulation sec acc kar2p complex, no gene assigned.
- H2O[endoplasmic reticulum] + GTP [endoplasmic reticulum] + KLMA_50049 [endoplasmic reticulum] → H+[endoplasmic reticulum] + GDP [endoplasmic reticulum] + phosphate [endoplasmic reticulum] + KLMA_50049_COP_coated [endoplasmic reticulum]. KLMA_50049_COPII_TransM_ERGL1B_sec_Sec12p_Sar1p_Sec23p_Sec24p_Bet1p_Bos1p_complex Pre budding complex forming for soluble proteins, no gene assigned.
- KLMA_50049_COP_coated [endoplasmic reticulum] → KLMA 50049 COP coated [cytoplasm]. KLMA_50049_COPII_common_ERGLA_Sec12p_Sar1p_Sec23p_Sec24p_Erv29p COPII formation, no gene assigned.
- H2O [cytoplasm] + GTP [cytoplasm] + KLMA 50049 COP coated [cytoplasm] → H+ [cytoplasm] + phosphate [cytoplasm] + GDP [cytoplasm] + KLMA_50049[Golgi] [Golgi]. KLMA_50049_COPII_common_ERGLA_Ypt1p_Uso1p_bug1p_Bet3p_Bet5p_Trs20p_Trs23p_Trs31p_Trs33p COPII fusion, no gene assigned.
- 10 H2O[endoplasmic reticulum] + 10 ATP [endoplasmic reticulum] + KLMA_50065 [endoplasmic reticulum] → 10 H+[endoplasmic reticulum] + 10 phosphate [endoplasmic reticulum] + 10 ADP [endoplasmic reticulum] + KLMA_50065_misf [endoplasmic reticulum]. KLMA 50065 ERAD misfold sec Kar2p complex, no gene assigned.
- 100 H2O[endoplasmic reticulum] + 100 ATP [endoplasmic reticulum] + KLMA_50065_misf2 [endoplasmic reticulum] → 100 H+[endoplasmic reticulum] + 100 phosphate [endoplasmic reticulum] + 100 ADP [endoplasmic reticulum] + KLMA_50065_misfolding_acc [endoplasmic reticulum]. KLMA 50065 cycle accumulation sec acc kar2p complex, no gene assigned.
- H2O[endoplasmic reticulum] + GTP [endoplasmic reticulum] + KLMA_50065 [endoplasmic reticulum] → H+[endoplasmic reticulum] + GDP [endoplasmic reticulum] + phosphate [endoplasmic reticulum] + KLMA_50065_COP_coated [endoplasmic reticulum]. KLMA_50065_COPII_TransM_ERGL1B_sec_Sec12p_Sar1p_Sec23p_Sec24p_Bet1p_Bos1p_complex Pre budding complex forming for soluble proteins, no gene assigned.
- KLMA_50065_COP_coated [endoplasmic reticulum] → KLMA 50065 COP coated [cytoplasm]. KLMA_50065_COPII_common_ERGLA_Sec12p_Sar1p_Sec23p_Sec24p_Erv29p COPII formation, no gene assigned.
- H2O [cytoplasm] + GTP [cytoplasm] + KLMA 50065 COP coated [cytoplasm] → H+ [cytoplasm] + phosphate [cytoplasm] + GDP [cytoplasm] + KLMA_50065[Golgi] [Golgi]. KLMA_50065_COPII_common_ERGLA_Ypt1p_Uso1p_bug1p_Bet3p_Bet5p_Trs20p_Trs23p_Trs31p_Trs33p COPII fusion, no gene assigned.
- 3 H2O[endoplasmic reticulum] + KLMA_50071_G3M9 [endoplasmic reticulum] → 3 D-glucose[endoplasmic reticulum] + KLMA_50071_G2M9 [endoplasmic reticulum]. KLMA_50071_ERNG_FLI_NG_Cwh41p_complex ER Glycan trimming I, no gene assigned.
- 3 H2O[endoplasmic reticulum] + KLMA_50071_G2M9 [endoplasmic reticulum] → 3 D-glucose[endoplasmic reticulum] + KLMA_50071_G1M9 [endoplasmic reticulum]. KLMA_50071_ERNG_FLII_NG_Rot2p_complex ER Glycan trimming II, no gene assigned.
- 3 H2O[endoplasmic reticulum] + KLMA_50071_G1M9 [endoplasmic reticulum] → 3 D-glucose[endoplasmic reticulum] + KLMA_50071_M9 [endoplasmic reticulum]. KLMA_50071_ERNG_FLIII_NG_Rot2p_complex ER Glycan trimming III, no gene assigned.
- 3 H2O[endoplasmic reticulum] + KLMA_50071_M9 [endoplasmic reticulum] → 3 D-mannose [endoplasmic reticulum] + KLMA_50071_M8 [endoplasmic reticulum]. KLMA_50071_ERNG_FLIV_NG_Mns1p_complex ER demanosylation I, no gene assigned.
- H2O[endoplasmic reticulum] + GTP [endoplasmic reticulum] + KLMA_50071_M8 [endoplasmic reticulum] → H+[endoplasmic reticulum] + GDP [endoplasmic reticulum] + phosphate [endoplasmic reticulum] + KLMA_50071_M8_COP_coated [endoplasmic reticulum]. KLMA_50071_M8_COPII_TransM_ERGL1B_sec_Sec12p_Sar1p_Sec23p_Sec24p_Bet1p_Bos1p_complex Pre budding complex forming for soluble proteins, no gene assigned.
- KLMA_50071_M8_COP_coated [endoplasmic reticulum] → KLMA 50071 M8 COP coated [cytoplasm]. KLMA_50071_M8_COPII_common_ERGLA_Sec12p_Sar1p_Sec23p_Sec24p_Erv29p COPII formation, no gene assigned.
- H2O [cytoplasm] + GTP [cytoplasm] + KLMA 50071 M8 COP coated [cytoplasm] → H+ [cytoplasm] + phosphate [cytoplasm] + GDP [cytoplasm] + KLMA 50071 M8[Golgi] [Golgi]. KLMA_50071_M8_COPII_common_ERGLA_Ypt1p_Uso1p_bug1p_Bet3p_Bet5p_Trs20p_Trs23p_Trs31p_Trs33p COPII fusion, no gene assigned.
- 20 H2O[endoplasmic reticulum] + 20 ATP [endoplasmic reticulum] + KLMA_50071_M9 [endoplasmic reticulum] → 20 H+[endoplasmic reticulum] + 20 phosphate [endoplasmic reticulum] + 20 ADP [endoplasmic reticulum] + KLMA_50071_M9_misf [endoplasmic reticulum]. KLMA 50071 M9 ERAD misfold sec Kar2p complex, no gene assigned.
- 3 H2O[endoplasmic reticulum] + KLMA_50071_M9_misf_G1 [endoplasmic reticulum] → 3 D-mannose [endoplasmic reticulum] + KLMA_50071_M9_misf_G2 [endoplasmic reticulum]. KLMA_50071_M9_ER demanosylation_s_ERAD3A_sec_Mns1p_complex, no gene assigned.
- 3 H2O[endoplasmic reticulum] + KLMA_50071_M9_misf_G2 [endoplasmic reticulum] → 3 D-mannose [endoplasmic reticulum] + KLMA_50071_M9_misf_G3 [endoplasmic reticulum]. KLMA_50071_M9_ERNG_FL_NG_Htm1p_Pdi1P complex ER demanosylation, no gene assigned.
- 200 H2O[endoplasmic reticulum] + 200 ATP [endoplasmic reticulum] + KLMA_50071_M9_misf2 [endoplasmic reticulum] → 200 H+[endoplasmic reticulum] + 200 phosphate [endoplasmic reticulum] + 200 ADP [endoplasmic reticulum] + KLMA_50071_M9_misfolding_acc [endoplasmic reticulum]. KLMA 50071 M9 cycle accumulation sec acc kar2p complex, no gene assigned.
- 8 H2O[endoplasmic reticulum] + 8 ATP [endoplasmic reticulum] + KLMA_50073 [endoplasmic reticulum] → 8 H+[endoplasmic reticulum] + 8 phosphate [endoplasmic reticulum] + 8 ADP [endoplasmic reticulum] + KLMA_50073_misf [endoplasmic reticulum]. KLMA 50073 ERAD misfold sec Kar2p complex, no gene assigned.
- 80 H2O[endoplasmic reticulum] + 80 ATP [endoplasmic reticulum] + KLMA_50073_misf2 [endoplasmic reticulum] → 80 H+[endoplasmic reticulum] + 80 phosphate [endoplasmic reticulum] + 80 ADP [endoplasmic reticulum] + KLMA_50073_misfolding_acc [endoplasmic reticulum]. KLMA 50073 cycle accumulation sec acc kar2p complex, no gene assigned.
- H2O[endoplasmic reticulum] + GTP [endoplasmic reticulum] + KLMA_50073 [endoplasmic reticulum] → H+[endoplasmic reticulum] + GDP [endoplasmic reticulum] + phosphate [endoplasmic reticulum] + KLMA_50073_COP_coated [endoplasmic reticulum]. KLMA_50073_COPII_TransM_ERGL1B_sec_Sec12p_Sar1p_Sec23p_Sec24p_Bet1p_Bos1p_complex Pre budding complex forming for soluble proteins, no gene assigned.
- KLMA_50073_COP_coated [endoplasmic reticulum] → KLMA 50073 COP coated [cytoplasm]. KLMA_50073_COPII_common_ERGLA_Sec12p_Sar1p_Sec23p_Sec24p_Erv29p COPII formation, no gene assigned.
- H2O [cytoplasm] + GTP [cytoplasm] + KLMA 50073 COP coated [cytoplasm] → H+ [cytoplasm] + phosphate [cytoplasm] + GDP [cytoplasm] + KLMA_50073[Golgi] [Golgi]. KLMA_50073_COPII_common_ERGLA_Ypt1p_Uso1p_bug1p_Bet3p_Bet5p_Trs20p_Trs23p_Trs31p_Trs33p COPII fusion, no gene assigned.
- 12 H2O[endoplasmic reticulum] + 12 ATP [endoplasmic reticulum] + KLMA_50087 [endoplasmic reticulum] → 12 H+[endoplasmic reticulum] + 12 phosphate [endoplasmic reticulum] + 12 ADP [endoplasmic reticulum] + KLMA_50087_misf [endoplasmic reticulum]. KLMA 50087 ERAD misfold sec Kar2p complex, no gene assigned.
- 120 H2O[endoplasmic reticulum] + 120 ATP [endoplasmic reticulum] + KLMA_50087_misf2 [endoplasmic reticulum] → 120 H+[endoplasmic reticulum] + 120 phosphate [endoplasmic reticulum] + 120 ADP [endoplasmic reticulum] + KLMA_50087_misfolding_acc [endoplasmic reticulum]. KLMA 50087 cycle accumulation sec acc kar2p complex, no gene assigned.
- H2O[endoplasmic reticulum] + GTP [endoplasmic reticulum] + KLMA_50087 [endoplasmic reticulum] → H+[endoplasmic reticulum] + GDP [endoplasmic reticulum] + phosphate [endoplasmic reticulum] + KLMA_50087_COP_coated [endoplasmic reticulum]. KLMA_50087_COPII_TransM_ERGL1B_sec_Sec12p_Sar1p_Sec23p_Sec24p_Bet1p_Bos1p_complex Pre budding complex forming for soluble proteins, no gene assigned.
- KLMA_50087_COP_coated [endoplasmic reticulum] → KLMA 50087 COP coated [cytoplasm]. KLMA_50087_COPII_common_ERGLA_Sec12p_Sar1p_Sec23p_Sec24p_Erv29p COPII formation, no gene assigned.
- H2O [cytoplasm] + GTP [cytoplasm] + KLMA 50087 COP coated [cytoplasm] → H+ [cytoplasm] + phosphate [cytoplasm] + GDP [cytoplasm] + KLMA_50087[Golgi] [Golgi]. KLMA_50087_COPII_common_ERGLA_Ypt1p_Uso1p_bug1p_Bet3p_Bet5p_Trs20p_Trs23p_Trs31p_Trs33p COPII fusion, no gene assigned.
- 3 H2O[endoplasmic reticulum] + 3 ATP [endoplasmic reticulum] + KLMA_50112 [endoplasmic reticulum] → 3 H+[endoplasmic reticulum] + 3 phosphate [endoplasmic reticulum] + 3 ADP [endoplasmic reticulum] + KLMA_50112_misf [endoplasmic reticulum]. KLMA 50112 ERAD misfold sec Kar2p complex, no gene assigned.
- 30 H2O[endoplasmic reticulum] + 30 ATP [endoplasmic reticulum] + KLMA_50112_misf2 [endoplasmic reticulum] → 30 H+[endoplasmic reticulum] + 30 phosphate [endoplasmic reticulum] + 30 ADP [endoplasmic reticulum] + KLMA_50112_misfolding_acc [endoplasmic reticulum]. KLMA 50112 cycle accumulation sec acc kar2p complex, no gene assigned.
- H2O[endoplasmic reticulum] + GTP [endoplasmic reticulum] + KLMA_50112 [endoplasmic reticulum] → H+[endoplasmic reticulum] + GDP [endoplasmic reticulum] + phosphate [endoplasmic reticulum] + KLMA_50112_COP_coated [endoplasmic reticulum]. KLMA_50112_COPII_TransM_ERGL1B_sec_Sec12p_Sar1p_Sec23p_Sec24p_Bet1p_Bos1p_complex Pre budding complex forming for soluble proteins, no gene assigned.
- KLMA_50112_COP_coated [endoplasmic reticulum] → KLMA 50112 COP coated [cytoplasm]. KLMA_50112_COPII_common_ERGLA_Sec12p_Sar1p_Sec23p_Sec24p_Erv29p COPII formation, no gene assigned.
- H2O [cytoplasm] + GTP [cytoplasm] + KLMA 50112 COP coated [cytoplasm] → H+ [cytoplasm] + phosphate [cytoplasm] + GDP [cytoplasm] + KLMA_50112[Golgi] [Golgi]. KLMA_50112_COPII_common_ERGLA_Ypt1p_Uso1p_bug1p_Bet3p_Bet5p_Trs20p_Trs23p_Trs31p_Trs33p COPII fusion, no gene assigned.
- 33 H2O[endoplasmic reticulum] + 33 ATP [endoplasmic reticulum] + KLMA_50118 [endoplasmic reticulum] → 33 H+[endoplasmic reticulum] + 33 phosphate [endoplasmic reticulum] + 33 ADP [endoplasmic reticulum] + KLMA_50118_misf [endoplasmic reticulum]. KLMA 50118 ERAD misfold sec Kar2p complex, no gene assigned.
- 330 H2O[endoplasmic reticulum] + 330 ATP [endoplasmic reticulum] + KLMA_50118_misf2 [endoplasmic reticulum] → 330 H+[endoplasmic reticulum] + 330 phosphate [endoplasmic reticulum] + 330 ADP [endoplasmic reticulum] + KLMA_50118_misfolding_acc [endoplasmic reticulum]. KLMA 50118 cycle accumulation sec acc kar2p complex, no gene assigned.